Citrate cycle (TCA cycle) - Vibrio cholerae O1 El Tor N16961
KEGG pathway vch00020
Organism: Vibrio cholerae O1 El Tor N16961 (Prokaryotes > Bacteria > other Gammaproteobacteria > Vibrio)
Projected from a reference pathway through KEGG orthologs, so not all of it need apply to this organism.
Class: Metabolism > Carbohydrate metabolism

The citrate cycle (TCA cycle, Krebs cycle) is an important aerobic pathway for the final steps of the oxidation of carbohydrates and fatty acids. The cycle starts with acetyl-CoA, the activated form of acetate, derived from glycolysis and pyruvate oxidation for carbohydrates and from beta oxidation of fatty acids. The two-carbon acetyl group in acetyl-CoA is transferred to the four-carbon compound of oxaloacetate to form the six-carbon compound of citrate. In a series of reactions two carbons in citrate are oxidized to CO2 and the reaction pathway supplies NADH for use in the oxidative phosphorylation and other metabolic processes. The pathway also supplies important precursor metabolites including 2-oxoglutarate. At the end of the cycle the remaining four-carbon part is transformed back to oxaloacetate. According to the genome sequence data, many organisms seem to lack genes for the full cycle, but contain genes for specific segments.

Citrate cycle (TCA cycle, Krebs cycle) (module M00009, complete in this genome):
1. Acetyl-CoA + Oxaloacetate <=> Citrate. Citrate + CoA <=> Acetyl-CoA + H2O + Oxaloacetate (R00351, EC 2.3.3.1, 2.3.3.5). Catalysed by citrate synthase: VC_2092; 2-methylcitrate synthase: VC_1337.
2. Citrate <=> Isocitrate. Citrate <=> cis-Aconitate + H2O (R01325, EC 4.2.1.3). Catalysed by aconitate hydratase 2 / 2-methylisocitrate dehydratase: VC_0604. Then: Isocitrate <=> cis-Aconitate + H2O (R01900, EC 4.2.1.3). Catalysed by aconitate hydratase 2 / 2-methylisocitrate dehydratase: VC_0604. Alternatively: Citrate <=> Isocitrate (R01324, EC 4.2.1.3). Catalysed by aconitate hydratase 2 / 2-methylisocitrate dehydratase: VC_0604.
3. Isocitrate => 2-Oxoglutarate. Isocitrate + NADP+ <=> Oxalosuccinate + NADPH + H+ (R01899, EC 1.1.1.42). Catalysed by isocitrate dehydrogenase: VC_1141. Then: Oxalosuccinate <=> 2-Oxoglutarate + CO2 (R00268, EC 1.1.1.42). Catalysed by isocitrate dehydrogenase: VC_1141. Alternatively: Isocitrate + NADP+ <=> 2-Oxoglutarate + CO2 + NADPH + H+ (R00267, EC 1.1.1.42). Catalysed by isocitrate dehydrogenase: VC_1141.
4. 2-Oxoglutarate + Enzyme N6-(lipoyl)lysine => [Dihydrolipoyllysine-residue succinyltransferase] S-succinyldihydrolipoyllysine. 2-Oxoglutarate + Thiamin diphosphate <=> 3-Carboxy-1-hydroxypropyl-ThPP + CO2 (R00621, EC 1.2.4.2). Catalysed by 2-oxoglutarate dehydrogenase E1 component: VC_2087. Then: 3-Carboxy-1-hydroxypropyl-ThPP + Enzyme N6-(lipoyl)lysine <=> [Dihydrolipoyllysine-residue succinyltransferase] S-succinyldihydrolipoyllysine + Thiamin diphosphate (R03316, EC 1.2.4.2). Catalysed by 2-oxoglutarate dehydrogenase E1 component: VC_2087. Alternatively: 2-Oxoglutarate + Enzyme N6-(lipoyl)lysine <=> [Dihydrolipoyllysine-residue succinyltransferase] S-succinyldihydrolipoyllysine + CO2 (R01700, EC 1.2.4.2). Catalysed by 2-oxoglutarate dehydrogenase E1 component: VC_2087.
5. [Dihydrolipoyllysine-residue succinyltransferase] S-succinyldihydrolipoyllysine <=> Succinyl-CoA + Enzyme N6-(dihydrolipoyl)lysine. Succinyl-CoA + Enzyme N6-(dihydrolipoyl)lysine <=> CoA + [Dihydrolipoyllysine-residue succinyltransferase] S-succinyldihydrolipoyllysine (R02570, EC 2.3.1.61). Catalysed by 2-oxoglutarate dehydrogenase E2 component (dihydrolipoamide succinyltransferase): VC_2086.
6. Enzyme N6-(dihydrolipoyl)lysine <=> Enzyme N6-(lipoyl)lysine. Enzyme N6-(dihydrolipoyl)lysine + NAD+ <=> Enzyme N6-(lipoyl)lysine + NADH + H+ (R07618, EC 1.8.1.4). Catalysed by dihydrolipoyl dehydrogenase: VC_2412, VC_2638.
7. Succinyl-CoA <=> Succinate. ATP + Succinate + CoA <=> ADP + Orthophosphate + Succinyl-CoA (R00405, EC 6.2.1.5). Catalysed by succinyl-CoA synthetase alpha subunit: VC_2084; succinyl-CoA synthetase beta subunit: VC_2085.
8. Succinate <=> Fumarate. Quinone + Succinate <=> Hydroquinone + Fumarate (R02164, EC 1.3.5.1). Catalysed by succinate dehydrogenase flavoprotein subunit: VC_2089; succinate dehydrogenase iron-sulfur subunit: VC_2088; succinate dehydrogenase cytochrome b subunit: VC_2091; succinate dehydrogenase membrane anchor subunit: VC_2090; succinate dehydrogenase flavoprotein subunit: VC_2656; succinate dehydrogenase iron-sulfur subunit: VC_2657; succinate dehydrogenase subunit C: VC_2658; succinate dehydrogenase subunit D: VC_2659.
9. Fumarate <=> (S)-Malate. (S)-Malate <=> Fumarate + H2O (R01082, EC 4.2.1.2). Catalysed by fumarate hydratase, class I: VC_1304; fumarate hydratase, class II: VC_1573.
10. (S)-Malate <=> Oxaloacetate. (S)-Malate + NAD+ <=> Oxaloacetate + NADH + H+ (R00342, EC 1.1.1.37). Catalysed by malate dehydrogenase: VC_0432.

Pyruvate oxidation, pyruvate => acetyl-CoA (module M00307, complete in this genome):
1. Pyruvate + Thiamin diphosphate => 2-(alpha-Hydroxyethyl)thiamine diphosphate. Pyruvate + Thiamin diphosphate <=> 2-(alpha-Hydroxyethyl)thiamine diphosphate + CO2 (R00014, EC 1.2.4.1). Catalysed by pyruvate dehydrogenase E1 component: VC_2414.
2. 2-(alpha-Hydroxyethyl)thiamine diphosphate + Enzyme N6-(lipoyl)lysine <=> [Dihydrolipoyllysine-residue acetyltransferase] S-acetyldihydrolipoyllysine + Thiamin diphosphate (R03270, EC 1.2.4.1). Catalysed by pyruvate dehydrogenase E1 component: VC_2414.
3. [Dihydrolipoyllysine-residue acetyltransferase] S-acetyldihydrolipoyllysine <=> Acetyl-CoA + Enzyme N6-(dihydrolipoyl)lysine. Acetyl-CoA + Enzyme N6-(dihydrolipoyl)lysine <=> CoA + [Dihydrolipoyllysine-residue acetyltransferase] S-acetyldihydrolipoyllysine (R02569, EC 2.3.1.12). Catalysed by pyruvate dehydrogenase E2 component (dihydrolipoyllysine-residue acetyltransferase): VC_2413.
* Alternative to steps 1-3: Pyruvate => Acetyl-CoA. Pyruvate + CoA + NAD+ <=> Acetyl-CoA + CO2 + NADH + H+ (R00209, EC 1.2.1.104). Catalysed by pyruvate dehydrogenase E1 component: VC_2414; dihydrolipoyl dehydrogenase: VC_2412, VC_2638; pyruvate dehydrogenase E2 component (dihydrolipoyllysine-residue acetyltransferase): VC_2413. Alternatively: 2 Reduced ferredoxin + Acetyl-CoA + CO2 + 2 H+ <=> 2 Oxidized ferredoxin + Pyruvate + CoA (R01196, EC 1.2.7.1). Catalysed by pyruvate-ferredoxin/flavodoxin oxidoreductase: VC_A0530. Alternatively: Pyruvate + CoA + Oxidized flavodoxin <=> Acetyl-CoA + CO2 + Reduced flavodoxin (R10866, EC 1.2.8.1). Catalysed by pyruvate-ferredoxin/flavodoxin oxidoreductase: VC_A0530.
4. Enzyme N6-(dihydrolipoyl)lysine <=> Enzyme N6-(lipoyl)lysine. Reaction R07618 (VC_2412, VC_2638), as in step 6 of module M00009.

Further reactions:
* Oxaloacetate => Phosphoenolpyruvate. ATP + Oxaloacetate <=> ADP + Phosphoenolpyruvate + CO2 (R00341, EC 4.1.1.49). Catalysed by phosphoenolpyruvate carboxykinase (ATP): VC_2738.

Compounds on the reference map, across all species:
Pyruvate; Acetyl-CoA; 2-Oxoglutarate; Oxaloacetate; Succinate; Thiamin diphosphate; Phosphoenolpyruvate; Succinyl-CoA; Fumarate; (S)-Malate; Citrate; Isocitrate; cis-Aconitate; 2-(alpha-Hydroxyethyl)thiamine diphosphate; Oxalosuccinate; 3-Carboxy-1-hydroxypropyl-ThPP; Enzyme N6-(lipoyl)lysine; Enzyme N6-(dihydrolipoyl)lysine; [Dihydrolipoyllysine-residue succinyltransferase] S-succinyldihydrolipoyllysine; [Dihydrolipoyllysine-residue acetyltransferase] S-acetyldihydrolipoyllysine

Modules complete in this genome:
* Citrate cycle, first carbon oxidation, oxaloacetate => 2-oxoglutarate (M00010)
* Citrate cycle, second carbon oxidation, 2-oxoglutarate => oxaloacetate (M00011)
* Gluconeogenesis, oxaloacetate => fructose-6P (M00003)
* Citrate cycle (TCA cycle, Krebs cycle) (M00009)
* Pyruvate oxidation, pyruvate => acetyl-CoA (M00307)
* Methylcitrate cycle (M00982)

Related pathways:
* Glycolysis / Gluconeogenesis; Ascorbate and aldarate metabolism; Fatty acid biosynthesis; Fatty acid degradation; Oxidative phosphorylation; Arginine biosynthesis; Alanine, aspartate and glutamate metabolism; Valine, leucine and isoleucine degradation; Tyrosine metabolism; D-Amino acid metabolism; Glyoxylate and dicarboxylate metabolism
